A KEGG organism pathway
Organism: Polaribacter reichenbachii (Prokaryotes > Bacteria > Bacteroidota > Polaribacter)
The steps and any description are KEGG's general ones. This genome's genes are matched to them by orthology.
Only part of this genome's gene assignments is listed here. (part 2 of 2)

## Further reactions
- L-Methionine <=> S-Adenosyl-L-methionine. Orthophosphate + Diphosphate + S-Adenosyl-L-methionine <=> ATP + L-Methionine + H2O (R00177, EC 2.5.1.6). Catalysed by S-adenosylmethionine synthetase: BW723_08735.
- L-Serine <=> O-Acetyl-L-serine. L-Serine + Acetyl-CoA <=> O-Acetyl-L-serine + CoA (R00586, EC 2.3.1.30). Catalysed by serine O-acetyltransferase: BW723_08815.
- alpha-Carotene <=> Zeinoxanthin. alpha-Carotene + 2 Reduced ferredoxin + H+ + Oxygen <=> Zeinoxanthin + 2 Oxidized ferredoxin + H2O (R07530, EC 1.14.15.24). Catalysed by beta-carotene 3-hydroxylase: BW723_12540.
- Canthaxanthin <=> Phoenicoxanthin. Canthaxanthin + 2 Reduced ferredoxin + H+ + Oxygen <=> Phoenicoxanthin + 2 Oxidized ferredoxin + H2O (R07568, EC 1.14.15.24). Catalysed by beta-carotene 3-hydroxylase: BW723_12540.
- Phoenicoxanthin <=> Astaxanthin. Phoenicoxanthin + 2 Reduced ferredoxin + H+ + Oxygen <=> Astaxanthin + 2 Oxidized ferredoxin + H2O (R07572, EC 1.14.15.24). Catalysed by beta-carotene 3-hydroxylase: BW723_12540.
- L-Arogenate <=> L-Phenylalanine. L-Arogenate <=> L-Phenylalanine + H2O + CO2 (R00691, EC 4.2.1.51). Catalysed by prephenate dehydratase: BW723_08890.
- trans,trans-Farnesyl diphosphate <=> di-trans,poly-cis-Undecaprenyl diphosphate. trans,trans-Farnesyl diphosphate + 8 Isopentenyl diphosphate <=> di-trans,poly-cis-Undecaprenyl diphosphate + 8 Diphosphate (R06447, EC 2.5.1.31). Catalysed by undecaprenyl diphosphate synthase: BW723_07975.
- trans,trans-Farnesyl diphosphate <=> all-trans-Octaprenyl diphosphate. trans,trans-Farnesyl diphosphate + 5 Isopentenyl diphosphate <=> all-trans-Octaprenyl diphosphate + 5 Diphosphate (R09248, EC 2.5.1.90). Catalysed by octaprenyl-diphosphate synthase: BW723_02840.
- S-Farnesyl protein <=> Protein C-terminal S-farnesyl-L-cysteine. S-Farnesyl protein + H2O <=> Protein C-terminal S-farnesyl-L-cysteine + Peptide (R09845, EC 3.4.24.84). Catalysed by STE24 endopeptidase: BW723_13035.
- Acyl-carrier protein + Malonyl-CoA <=> Malonyl-[acyl-carrier protein]. Malonyl-CoA + Acyl-carrier protein <=> CoA + Malonyl-[acyl-carrier protein] (R01626, EC 2.3.1.39). Catalysed by [acyl-carrier-protein] S-malonyltransferase: BW723_08960.
- Acetyl-CoA <=> Malonyl-CoA. ATP + Acetyl-CoA + HCO3- <=> ADP + Orthophosphate + Malonyl-CoA (R00742, EC 6.4.1.2). Catalysed by acetyl-CoA carboxylase, biotin carboxylase subunit: BW723_04490; acetyl-CoA carboxylase carboxyl transferase subunit alpha: BW723_12455; acetyl-CoA carboxylase carboxyl transferase subunit beta: BW723_02475.
- Acetate <=> Acetyl-CoA. ATP + Acetate + CoA <=> AMP + Diphosphate + Acetyl-CoA (R00235, EC 6.2.1.1). Catalysed by acetyl-CoA synthetase: BW723_03270, BW723_03700, BW723_16925.
- Propanoyl-CoA + Acetyl-CoA <=> 2-Methylacetoacetyl-CoA. Propanoyl-CoA + Acetyl-CoA <=> CoA + 2-Methylacetoacetyl-CoA (R00927, EC 2.3.1.16). Catalysed by acetyl-CoA acyltransferase: BW723_00230.
- cis-beta-D-Glucosyl-2-hydroxycinnamate <=> cis-2-Hydroxycinnamate. cis-beta-D-Glucosyl-2-hydroxycinnamate + H2O <=> cis-2-Hydroxycinnamate + D-Glucose (R04998, EC 3.2.1.21). Catalysed by beta-glucosidase: BW723_00400, BW723_00415, BW723_00450, BW723_00465, BW723_03965, BW723_04085, BW723_04135, BW723_10320.
- Malonyl-CoA <=> Dodecanoyl-[acyl-carrier protein]. Malonyl-CoA + Acetyl-CoA <=> Dodecanoyl-[acyl-carrier protein] (R11671). Catalysed by 3-oxoacyl-[acyl-carrier protein] reductase: BW723_00540, BW723_00725, BW723_12700, BW723_15255, BW723_15710; enoyl-[acyl-carrier protein] reductase I: BW723_10885; [acyl-carrier-protein] S-malonyltransferase: BW723_08960.
- L-Aspartate <=> Oxaloacetate. L-Aspartate + 2-Oxoglutarate <=> Oxaloacetate + L-Glutamate (R00355, EC 2.6.1.1). Catalysed by aspartate aminotransferase: BW723_00985, BW723_11320.
- Oxaloacetate <=> Phosphoenolpyruvate. ATP + Oxaloacetate <=> ADP + Phosphoenolpyruvate + CO2 (R00341, EC 4.1.1.49). Catalysed by phosphoenolpyruvate carboxykinase (ATP): BW723_08565.
- 2,3-Bis-(O-geranylgeranyl)-sn-glycerol 1-phosphate <=> 2,3-Bis-(O-phytanyl)-sn-glycerol 1-phosphate. 2,3-Bis-(O-phytanyl)-sn-glycerol 1-phosphate + 8 NAD+ <=> 2,3-Bis-(O-geranylgeranyl)-sn-glycerol 1-phosphate + 8 NADH + 8 H+ (R10325, EC 1.3.1.101). Catalysed by digeranylgeranylglycerophospholipid reductase: BW723_10930.
- 2,3-Bis-(O-geranylgeranyl)-sn-glycerol 1-phosphate <=> 2,3-Bis-(O-phytanyl)-sn-glycerol 1-phosphate. 2,3-Bis-(O-phytanyl)-sn-glycerol 1-phosphate + 8 NADP+ <=> 2,3-Bis-(O-geranylgeranyl)-sn-glycerol 1-phosphate + 8 NADPH + 8 H+ (R10326, EC 1.3.1.101). Catalysed by digeranylgeranylglycerophospholipid reductase: BW723_10930.
- 2,3-Bis-(O-geranylgeranyl)-sn-glycerol 1-phosphate <=> 2,3-Bis-(O-phytanyl)-sn-glycerol 1-phosphate. 2,3-Bis-(O-phytanyl)-sn-glycerol 1-phosphate + Acceptor <=> 2,3-Bis-(O-geranylgeranyl)-sn-glycerol 1-phosphate + Reduced acceptor (R10331, EC 1.3.7.11). Catalysed by digeranylgeranylglycerophospholipid reductase: BW723_10930.
- Pyruvate <=> Phosphoenolpyruvate. ATP + Pyruvate + H2O <=> AMP + Phosphoenolpyruvate + Orthophosphate (R00199, EC 2.7.9.2). Catalysed by pyruvate, water dikinase: BW723_10695.
- Pyruvate <=> Phosphoenolpyruvate. ATP + Pyruvate <=> ADP + Phosphoenolpyruvate (R00200, EC 2.7.1.40). Catalysed by pyruvate kinase: BW723_05705.
- Pyruvate <=> Acetyl-CoA. Pyruvate + CoA + NAD+ <=> Acetyl-CoA + CO2 + NADH + H+ (R00209, EC 1.2.1.104). Catalysed by pyruvate dehydrogenase E1 component subunit alpha: BW723_15655; pyruvate dehydrogenase E1 component subunit beta: BW723_08635; dihydrolipoyl dehydrogenase: BW723_07465, BW723_11165; pyruvate dehydrogenase E2 component (dihydrolipoyllysine-residue acetyltransferase): BW723_15660.
- Sinapyl alcohol <=> Syringyl lignin (R03919, EC 1.11.1.21). Catalysed by catalase-peroxidase: BW723_00185.
- L-Tyrosine <=> 3-(4-Hydroxyphenyl)pyruvate. L-Tyrosine + 2-Oxoglutarate <=> 3-(4-Hydroxyphenyl)pyruvate + L-Glutamate (R00734, EC 2.6.1.1, 2.6.1.9). Catalysed by aspartate aminotransferase: BW723_00985, BW723_11320; histidinol-phosphate aminotransferase: BW723_07335, BW723_12150.
- Coniferyl alcohol <=> Guaiacyl lignin (R02596, EC 1.11.1.21). Catalysed by catalase-peroxidase: BW723_00185.
- 4-Coumaryl alcohol <=> p-Hydroxyphenyl lignin (R04007, EC 1.11.1.21). Catalysed by catalase-peroxidase: BW723_00185.
- Dimethylallyl diphosphate <=> tRNA containing 6-isopentenyladenosine. Dimethylallyl diphosphate + tRNA adenine <=> Diphosphate + tRNA containing 6-isopentenyladenosine (R01122, EC 2.5.1.75). Catalysed by tRNA dimethylallyltransferase: BW723_13135.
- 2-Oxoglutarate <=> Succinyl-CoA. 2-Oxoglutarate + CoA + NAD+ <=> Succinyl-CoA + CO2 + NADH + H+ (R08549, EC 1.2.1.105). Catalysed by 2-oxoglutarate dehydrogenase E1 component: BW723_03685; dihydrolipoyl dehydrogenase: BW723_07465, BW723_11165; 2-oxoglutarate dehydrogenase E2 component (dihydrolipoamide succinyltransferase): BW723_03680, BW723_10575.
- L-Glutamate <=> 2-Oxoglutarate. 2 L-Glutamate + NADP+ <=> L-Glutamine + 2-Oxoglutarate + NADPH + H+ (R00114, EC 1.4.1.13). Catalysed by glutamate synthase (NADPH) large chain: BW723_09560; glutamate synthase (NADPH) small chain: gltD (BW723_09555).
- L-Glutamate <=> L-Glutamyl 5-phosphate. ATP + L-Glutamate <=> ADP + L-Glutamyl 5-phosphate (R00239, EC 2.7.2.11). Catalysed by glutamate 5-kinase: BW723_12610.
- N-Acetyl-L-glutamate <=> N-Acetyl-L-glutamate 5-phosphate. ATP + N-Acetyl-L-glutamate <=> ADP + N-Acetyl-L-glutamate 5-phosphate (R02649, EC 2.7.2.8). Catalysed by acetylglutamate kinase: BW723_12600.
- Uroporphyrinogen I <=> Coproporphyrinogen I. Uroporphyrinogen I <=> Coproporphyrinogen I + 4 CO2 (R04972, EC 4.1.1.37). Catalysed by uroporphyrinogen decarboxylase: BW723_10555.
- Protoporphyrin <=> Magnesium protoporphyrin. ATP + Protoporphyrin + Magnesium cation + H2O <=> ADP + Orthophosphate + Magnesium protoporphyrin + 2 H+ (R03877, EC 6.6.1.1). Catalysed by magnesium chelatase subunit I: BW723_00035.
- Heme <=> Heme O. Heme + H2O + trans,trans-Farnesyl diphosphate <=> Heme O + Diphosphate (R07411, EC 2.5.1.141). Catalysed by heme o synthase: BW723_09010.
- Heme O <=> Heme A. Heme O + H2O + 2 Acceptor <=> Heme A + 2 Reduced acceptor (R07412, EC 1.17.99.9). Catalysed by heme a synthase: BW723_09125.
- 3-Phospho-D-glycerate <=> 3-Phospho-D-glyceroyl phosphate. ATP + 3-Phospho-D-glycerate <=> ADP + 3-Phospho-D-glyceroyl phosphate (R01512, EC 2.7.2.3). Catalysed by phosphoglycerate kinase: BW723_04535.
- 3-Phospho-D-glycerate <=> 3-Phosphonooxypyruvate. 3-Phospho-D-glycerate + NAD+ <=> 3-Phosphonooxypyruvate + NADH + H+ (R01513, EC 1.1.1.95). Catalysed by D-3-phosphoglycerate dehydrogenase / 2-oxoglutarate reductase: BW723_01125, BW723_04950, BW723_13195.
- L-Serine <=> Pyruvate. L-Serine <=> Pyruvate + Ammonia (R00220, EC 4.3.1.17, 4.3.1.19). Catalysed by L-serine dehydratase: BW723_00620; threonine dehydratase: BW723_07155.
- O-Phospho-L-serine <=> 3-Phosphonooxypyruvate. O-Phospho-L-serine + 2-Oxoglutarate <=> 3-Phosphonooxypyruvate + L-Glutamate (R04173, EC 2.6.1.52). Catalysed by phosphoserine aminotransferase: BW723_13200.
- L-Serine <=> L-Cysteine. L-Serine + Hydrogen sulfide <=> L-Cysteine + H2O (R00891, EC 4.2.1.22). Catalysed by cystathionine beta-synthase: BW723_11200, BW723_11670.
- L-Serine <=> L-Cystathionine. L-Serine + L-Homocysteine <=> L-Cystathionine + H2O (R01290, EC 4.2.1.22). Catalysed by cystathionine beta-synthase: BW723_11200, BW723_11670.
- L-Cystathionine <=> L-Homocysteine. L-Cystathionine + H2O <=> L-Homocysteine + Ammonia + Pyruvate (R01286, EC 4.4.1.13). Catalysed by cysteine-S-conjugate beta-lyase: BW723_07615, BW723_13520.
- L-Homocysteine <=> L-Methionine. 5-Methyltetrahydrofolate + L-Homocysteine <=> Tetrahydrofolate + L-Methionine (R00946, EC 2.1.1.13). Catalysed by 5-methyltetrahydrofolate--homocysteine methyltransferase: BW723_08825, BW723_08830.
- 2-(2'-Methylthio)ethylmalic acid <=> 3-(2'-Methylthio)ethylmalic acid (R08620, EC 4.2.1.170). Catalysed by 3-isopropylmalate/(R)-2-methylmalate dehydratase large subunit: BW723_11425.
- 2-Oxo-5-methylthiopentanoic acid <=> Homomethionine. 2-Oxo-5-methylthiopentanoic acid + L-Amino acid <=> Homomethionine + 2-Oxo acid (R08622, EC 2.6.1.-). Catalysed by branched-chain amino acid aminotransferase: BW723_02215, BW723_16470.
- L-Homocysteine <=> L-Methionine. 5-Methyltetrahydropteroyltri-L-glutamate + L-Homocysteine <=> Tetrahydropteroyltri-L-glutamate + L-Methionine (R04405, EC 2.1.1.14). Catalysed by 5-methyltetrahydropteroyltriglutamate--homocysteine methyltransferase: BW723_14320.
- D-Glycerate <=> 2-Phospho-D-glycerate. D-Glycerate + ATP <=> 2-Phospho-D-glycerate + ADP (R08572, EC 2.7.1.165). Catalysed by glycerate 2-kinase: BW723_03940.
- 2-Phospho-D-glycerate <=> Phosphoenolpyruvate. 2-Phospho-D-glycerate <=> Phosphoenolpyruvate + H2O (R00658, EC 4.2.1.11). Catalysed by enolase 1/2/3: BW723_01425.
- 2-Phospho-D-glycerate <=> 3-Phospho-D-glycerate (R01518, EC 5.4.2.12). Catalysed by 2,3-bisphosphoglycerate-independent phosphoglycerate mutase: BW723_07725.
- Ammonia <=> L-Glutamine. L-Glutamine + H2O <=> L-Glutamate + Ammonia (R00256, EC 3.5.1.2, 6.3.5.5). Catalysed by glutaminase: BW723_00965; carbamoyl-phosphate synthase large subunit: BW723_10925; carbamoyl-phosphate synthase small subunit: BW723_01430.
- L-Proline <=> (S)-1-Pyrroline-5-carboxylate. L-Proline + NAD+ <=> (S)-1-Pyrroline-5-carboxylate + NADH + H+ (R01248, EC 1.5.1.2). Catalysed by pyrroline-5-carboxylate reductase: BW723_12625.
- L-Proline <=> (S)-1-Pyrroline-5-carboxylate. L-Proline + NADP+ <=> (S)-1-Pyrroline-5-carboxylate + NADPH + H+ (R01251, EC 1.5.1.2). Catalysed by pyrroline-5-carboxylate reductase: BW723_12625.
- L-Proline <=> (S)-1-Pyrroline-5-carboxylate. L-Proline + Quinone <=> (S)-1-Pyrroline-5-carboxylate + Hydroquinone (R01253, EC 1.5.5.2). Catalysed by proline dehydrogenase: BW723_15505.
- ATP + Glycerol <=> ADP + sn-Glycerol 3-phosphate (R00847, EC 2.7.1.30). Catalysed by glycerol kinase: BW723_05185, BW723_10425.
- CDP-diacylglycerol <=> Phosphatidylserine. CDP-diacylglycerol + L-Serine <=> CMP + Phosphatidylserine (R01800, EC 2.7.8.8). Catalysed by CDP-diacylglycerol---serine O-phosphatidyltransferase: BW723_12905.
- Phosphatidylserine <=> Phosphatidylethanolamine. Phosphatidylserine <=> Phosphatidylethanolamine + CO2 (R02055, EC 4.1.1.65). Catalysed by phosphatidylserine decarboxylase: BW723_00060.
- Phosphatidate <=> CDP-diacylglycerol. CTP + Phosphatidate <=> Diphosphate + CDP-diacylglycerol (R01799, EC 2.7.7.41). Catalysed by phosphatidate cytidylyltransferase: BW723_00065.
- Phosphatidate <=> 1-Acyl-sn-glycerol 3-phosphate. Phosphatidate + CoA <=> 1-Acyl-sn-glycerol 3-phosphate + Acyl-CoA (R02241, EC 2.3.1.51). Catalysed by 1-acyl-sn-glycerol-3-phosphate acyltransferase: BW723_03240, BW723_06490, BW723_09945.
- 1,2-Diacyl-sn-glycerol <=> Phosphatidate. ATP + 1,2-Diacyl-sn-glycerol <=> ADP + Phosphatidate (R02240, EC 2.7.1.107). Catalysed by diacylglycerol kinase (ATP): BW723_15685.
- ADP <=> ATP. ATP + NDP <=> ADP + Nucleoside triphosphate (R00331, EC 2.7.4.6). Catalysed by nucleoside-diphosphate kinase: BW723_12080.
- L-Ornithine <=> L-Glutamate 5-semialdehyde. L-Ornithine + 2-Oxoglutarate <=> L-Glutamate 5-semialdehyde + L-Glutamate (R00667, EC 2.6.1.13). Catalysed by ornithine--oxo-acid transaminase: BW723_11630.
- L-Glutamate 5-semialdehyde <=> L-Glutamyl 5-phosphate. L-Glutamate 5-semialdehyde + Orthophosphate + NADP+ <=> L-Glutamyl 5-phosphate + NADPH + H+ (R03313, EC 1.2.1.41). Catalysed by glutamate-5-semialdehyde dehydrogenase: BW723_12615.
- N-Acetyl-L-glutamate 5-semialdehyde <=> N-Acetyl-L-glutamate 5-phosphate. N-Acetyl-L-glutamate 5-semialdehyde + Orthophosphate + NADP+ <=> N-Acetyl-L-glutamate 5-phosphate + NADPH + H+ (R03443, EC 1.2.1.38). Catalysed by N-acetyl-gamma-glutamyl-phosphate reductase: BW723_12630.
- sn-Glycerol 3-phosphate <=> Glycerone phosphate. sn-Glycerol 3-phosphate + NAD+ <=> Glycerone phosphate + NADH + H+ (R00842, EC 1.1.1.94). Catalysed by glycerol-3-phosphate dehydrogenase (NAD(P)+): BW723_05135.
- sn-Glycerol 3-phosphate <=> Glycerone phosphate. sn-Glycerol 3-phosphate + NADP+ <=> Glycerone phosphate + NADPH + H+ (R00844, EC 1.1.1.94). Catalysed by glycerol-3-phosphate dehydrogenase (NAD(P)+): BW723_05135.
- sn-Glycerol 3-phosphate <=> Glycerone phosphate. sn-Glycerol 3-phosphate + FAD <=> Glycerone phosphate + FADH2 (R00848, EC 1.1.5.3). Catalysed by glycerol-3-phosphate dehydrogenase: BW723_05175.
- D-Ribulose 5-phosphate <=> D-Xylulose 5-phosphate (R01529, EC 5.1.3.1). Catalysed by ribulose-phosphate 3-epimerase: BW723_08275.
- 2-Polyprenyl-6-methoxy-1,4-benzoquinone <=> 2-Polyprenyl-3-methyl-6-methoxy-1,4-benzoquinone. 2-Polyprenyl-6-methoxy-1,4-benzoquinone + S-Adenosyl-L-methionine <=> 2-Polyprenyl-3-methyl-6-methoxy-1,4-benzoquinone + S-Adenosyl-L-homocysteine (R08774). Catalysed by demethylmenaquinone methyltransferase / 2-methoxy-6-polyprenyl-1,4-benzoquinol methylase: BW723_02450.
- D-Fructose 6-phosphate <=> D-Fructose 1,6-bisphosphate. ATP + D-Fructose 6-phosphate <=> ADP + D-Fructose 1,6-bisphosphate (R00756, EC 2.7.1.11). Catalysed by 6-phosphofructokinase 1: BW723_15035.
- D-Fructose 1,6-bisphosphate <=> Glycerone phosphate + D-Glyceraldehyde 3-phosphate (R01068, EC 4.1.2.13). Catalysed by fructose-bisphosphate aldolase, class II: BW723_02470.
- D-Glyceraldehyde 3-phosphate <=> Glycerone phosphate (R01015, EC 5.3.1.1). Catalysed by triosephosphate isomerase (TIM): BW723_09245.
- D-Glyceraldehyde 3-phosphate <=> 3-Phospho-D-glyceroyl phosphate. D-Glyceraldehyde 3-phosphate + Orthophosphate + NAD+ <=> 3-Phospho-D-glyceroyl phosphate + NADH + H+ (R01061, EC 1.2.1.12). Catalysed by glyceraldehyde 3-phosphate dehydrogenase (phosphorylating): BW723_15030, BW723_16690.
- D-Glyceraldehyde 3-phosphate + D-Fructose 6-phosphate <=> D-Erythrose 4-phosphate + D-Xylulose 5-phosphate. D-Fructose 6-phosphate + D-Glyceraldehyde 3-phosphate <=> D-Erythrose 4-phosphate + D-Xylulose 5-phosphate (R01067, EC 2.2.1.1). Catalysed by transketolase: BW723_06245, BW723_10255, BW723_10390, BW723_10395, BW723_13080, BW723_13605.
- D-Glyceraldehyde 3-phosphate + Sedoheptulose 7-phosphate <=> D-Xylulose 5-phosphate + D-Ribose 5-phosphate. Sedoheptulose 7-phosphate + D-Glyceraldehyde 3-phosphate <=> D-Ribose 5-phosphate + D-Xylulose 5-phosphate (R01641, EC 2.2.1.1). Catalysed by transketolase: BW723_06245, BW723_10255, BW723_10390, BW723_10395, BW723_13080, BW723_13605.
- D-Ribose 5-phosphate <=> 5-Phospho-alpha-D-ribose 1-diphosphate. ATP + D-Ribose 5-phosphate <=> AMP + 5-Phospho-alpha-D-ribose 1-diphosphate (R01049, EC 2.7.6.1). Catalysed by ribose-phosphate pyrophosphokinase: BW723_06230.
- D-Ribose 5-phosphate <=> D-Ribulose 5-phosphate (R01056, EC 5.3.1.6). Catalysed by ribose 5-phosphate isomerase B: BW723_05065.
- D-Glyceraldehyde 3-phosphate + Sedoheptulose 7-phosphate <=> D-Erythrose 4-phosphate + D-Fructose 6-phosphate. Sedoheptulose 7-phosphate + D-Glyceraldehyde 3-phosphate <=> D-Erythrose 4-phosphate + D-Fructose 6-phosphate (R08575, EC 2.2.1.2). Catalysed by transaldolase: BW723_06240, BW723_10250, BW723_11020.
- D-Fructose 6-phosphate <=> D-Fructose 1,6-bisphosphate. D-Fructose 1,6-bisphosphate + H2O <=> D-Fructose 6-phosphate + Orthophosphate (R00762, EC 3.1.3.11). Catalysed by fructose-1,6-bisphosphatase I: BW723_06895.
- 2-Oxoadipate <=> Glutaryl-CoA. 2-Oxoadipate + CoA + NAD+ <=> Glutaryl-CoA + CO2 + NADH + H+ (R01933, EC 1.2.1.-). Catalysed by dihydrolipoyl dehydrogenase: BW723_07465, BW723_11165; 2-oxoglutarate dehydrogenase E2 component (dihydrolipoamide succinyltransferase): BW723_03680, BW723_10575.
- Glutaryl-CoA <=> Crotonoyl-CoA. Glutaryl-CoA + Electron-transferring flavoprotein <=> Crotonoyl-CoA + Reduced electron-transferring flavoprotein + CO2 (R02488, EC 1.3.8.6). Catalysed by glutaryl-CoA dehydrogenase: BW723_03065.
- Indole <=> L-Tryptophan. L-Serine + Indole <=> L-Tryptophan + H2O (R00674, EC 4.2.1.20). Catalysed by tryptophan synthase alpha chain: BW723_02015; tryptophan synthase beta chain: BW723_02020.
- L-Arginine <=> Agmatine. L-Arginine <=> Agmatine + CO2 (R00566, EC 4.1.1.19). Catalysed by arginine decarboxylase: BW723_13670.
- N1-(3-Aminopropyl)agmatine <=> Spermidine. N1-(3-Aminopropyl)agmatine + H2O <=> Spermidine + Urea (R10347, EC 3.5.3.24). Catalysed by N1-aminopropylagmatine ureohydrolase: BW723_13675.
- Prephenate <=> 3-(4-Hydroxyphenyl)pyruvate. Prephenate + NAD+ <=> 3-(4-Hydroxyphenyl)pyruvate + CO2 + NADH + H+ (R01728, EC 1.3.1.12). Catalysed by prephenate dehydrogenase: BW723_08900.
- Isocitrate <=> Oxalosuccinate. Isocitrate + NADP+ <=> Oxalosuccinate + NADPH + H+ (R01899, EC 1.1.1.42). Catalysed by isocitrate dehydrogenase: BW723_10740.
- Oxalosuccinate <=> 2-Oxoglutarate. Oxalosuccinate <=> 2-Oxoglutarate + CO2 (R00268, EC 1.1.1.42). Catalysed by isocitrate dehydrogenase: BW723_10740.
- (S)-Malate <=> Fumarate. (S)-Malate <=> Fumarate + H2O (R01082, EC 4.2.1.2). Catalysed by fumarate hydratase, class II: BW723_12470.
- D-Glucose 1-phosphate <=> alpha-D-Glucose 6-phosphate (R00959, EC 5.4.2.2). Catalysed by phosphoglucomutase: BW723_10990.
- alpha-D-Glucose 6-phosphate <=> beta-D-Glucose 6-phosphate (R02739, EC 5.3.1.9). Catalysed by glucose-6-phosphate isomerase: BW723_06470.
- D-Glucono-1,5-lactone 6-phosphate <=> 6-Phospho-D-gluconate. D-Glucono-1,5-lactone 6-phosphate + H2O <=> 6-Phospho-D-gluconate (R02035, EC 3.1.1.31). Catalysed by 6-phosphogluconolactonase: BW723_00135, BW723_03865.
- 6-Phospho-D-gluconate <=> D-Ribulose 5-phosphate. 6-Phospho-D-gluconate + NADP+ <=> D-Ribulose 5-phosphate + CO2 + NADPH + H+ (R01528, EC 1.1.1.44). Catalysed by 6-phosphogluconate dehydrogenase: BW723_12690.
- 6-Phospho-D-gluconate <=> D-Ribulose 5-phosphate. 6-Phospho-D-gluconate + NAD+ <=> D-Ribulose 5-phosphate + CO2 + NADH + H+ (R10221, EC 1.1.1.343). Catalysed by 6-phosphogluconate dehydrogenase: BW723_12690.
- alpha-D-Glucose 6-phosphate <=> beta-D-Fructose 6-phosphate (R02740, EC 5.3.1.9). Catalysed by glucose-6-phosphate isomerase: BW723_06470.
- alpha-D-Glucose 6-phosphate <=> D-Fructose 6-phosphate (R13199, EC 5.3.1.9). Catalysed by glucose-6-phosphate isomerase: BW723_06470.
- D-Glucose 1-phosphate <=> D-Glucose 6-phosphate (R08639, EC 5.4.2.2). Catalysed by phosphoglucomutase: BW723_10990.
- D-Glucose 6-phosphate <=> D-Fructose 6-phosphate (R00771, EC 5.3.1.9). Catalysed by glucose-6-phosphate isomerase: BW723_06470.
- Starch <=> Maltose + Dextrin. Starch <=> Dextrin + Maltose (R02112, EC 3.2.1.1). Catalysed by alpha-amylase: BW723_16295.
- Maltodextrin <=> Maltose. Maltodextrin + H2O <=> Maltose (R11262, EC 3.2.1.1). Catalysed by alpha-amylase: BW723_16295.
- Succinate <=> Succinyl-CoA. ATP + Succinate + CoA <=> ADP + Orthophosphate + Succinyl-CoA (R00405, EC 6.2.1.5). Catalysed by succinyl-CoA synthetase alpha subunit: BW723_15265; succinyl-CoA synthetase beta subunit: BW723_11850.
- Succinate <=> Fumarate. Quinone + Succinate <=> Hydroquinone + Fumarate (R02164, EC 1.3.5.1). Catalysed by succinate dehydrogenase flavoprotein subunit: sdhA (BW723_05630); succinate dehydrogenase iron-sulfur subunit: BW723_05635; succinate dehydrogenase cytochrome b subunit: BW723_05625.
- L-Threonine <=> Glycine. L-Threonine <=> Glycine + Acetaldehyde (R00751, EC 4.1.2.48). Catalysed by threonine aldolase: BW723_12505.
- L-Threonine <=> 2-Oxobutanoate. L-Threonine <=> 2-Oxobutanoate + Ammonia (R00996, EC 4.3.1.19). Catalysed by threonine dehydratase: BW723_07155.
- Links Echinenone and 3'-Hydroxyechinenone. Echinenone + 2 Reduced ferredoxin + H+ + Oxygen <=> 3'-Hydroxyechinenone + 2 Oxidized ferredoxin + H2O (R07561, EC 1.14.15.24). Catalysed by beta-carotene 3-hydroxylase: BW723_12540.
- Links 3'-Hydroxyechinenone and Adonixanthin. 3'-Hydroxyechinenone + 2 Reduced ferredoxin + H+ + Oxygen <=> Adonixanthin + 2 Oxidized ferredoxin + H2O (R07569, EC 1.14.15.24). Catalysed by beta-carotene 3-hydroxylase: BW723_12540.
- Echinenone <=> 3-Hydroxyechinenone. Echinenone + 2 Reduced ferredoxin + H+ + Oxygen <=> 3-Hydroxyechinenone + 2 Oxidized ferredoxin + H2O (R07562, EC 1.14.15.24). Catalysed by beta-carotene 3-hydroxylase: BW723_12540.
- 3-Hydroxyechinenone <=> Adonixanthin. 3-Hydroxyechinenone + 2 Reduced ferredoxin + H+ + Oxygen <=> Adonixanthin + 2 Oxidized ferredoxin + H2O (R07570, EC 1.14.15.24). Catalysed by beta-carotene 3-hydroxylase: BW723_12540.
- Penicillin <=> 6-Aminopenicillanate. Penicillin + H2O <=> Carboxylate + 6-Aminopenicillanate (R02170, EC 3.5.1.11). Catalysed by penicillin G amidase: BW723_01075.
- Fe-coproporphyrin III <=> Coproporphyrin III. Fe-coproporphyrin III + 2 H+ <=> Coproporphyrin III + Fe2+ (R11329, EC 4.99.1.9). Catalysed by protoporphyrin/coproporphyrin ferrochelatase: BW723_10510.
- Aminofructose 6-phosphate <=> Iminoerythrose 4-phosphate. Aminofructose 6-phosphate + D-Ribose 5-phosphate <=> Iminoerythrose 4-phosphate + Sedoheptulose 7-phosphate (R06590, EC 2.2.1.1). Catalysed by transketolase: BW723_06245, BW723_10255, BW723_10390, BW723_10395, BW723_13080, BW723_13605.
- AMP <=> ADP. ATP + AMP <=> 2 ADP (R00127, EC 2.7.4.3). Catalysed by adenylate kinase: BW723_02105.
- IMP <=> 1-(5'-Phosphoribosyl)-5-formamido-4-imidazolecarboxamide. IMP + H2O <=> 1-(5'-Phosphoribosyl)-5-formamido-4-imidazolecarboxamide (R01127, EC 3.5.4.10). Catalysed by phosphoribosylaminoimidazolecarboxamide formyltransferase / IMP cyclohydrolase: BW723_02390.
- IMP <=> Xanthosine 5'-phosphate. IMP + NAD+ + H2O <=> Xanthosine 5'-phosphate + NADH + H+ (R01130, EC 1.1.1.205). Catalysed by IMP dehydrogenase: BW723_12375.
- Xanthosine 5'-phosphate <=> Xanthosine. Xanthosine 5'-phosphate + H2O <=> Xanthosine + Orthophosphate (R02719, EC 3.1.3.5). Catalysed by 5'-nucleotidase: BW723_14620; 5'/3'-nucleotidase: BW723_00825.
- Xanthosine <=> Xanthine. Xanthosine + Orthophosphate <=> Xanthine + alpha-D-Ribose 1-phosphate (R02297, EC 2.4.2.1). Catalysed by purine-nucleoside phosphorylase: BW723_08060; purine-nucleoside phosphorylase: BW723_14920.
- L-Asparagine <=> L-Aspartate. L-Asparagine + H2O <=> L-Aspartate + Ammonia (R00485, EC 3.5.1.1). Catalysed by L-asparaginase: BW723_02595; L-asparaginase / beta-aspartyl-peptidase: BW723_05455.
- Sulfate <=> Adenylyl sulfate. ATP + Sulfate <=> Diphosphate + Adenylyl sulfate (R00529, EC 2.7.7.4). Catalysed by sulfate adenylyltransferase subunit 1: BW723_08785; sulfate adenylyltransferase subunit 2: BW723_08780.
- N-Acetylornithine <=> L-Ornithine. N-Acetylornithine + H2O <=> Acetate + L-Ornithine (R00669, EC 3.5.1.16). Catalysed by acetylornithine deacetylase: BW723_12595.
- 5-Phosphoribosylamine <=> 5-Phospho-alpha-D-ribose 1-diphosphate. 5-Phosphoribosylamine + Diphosphate + L-Glutamate <=> L-Glutamine + 5-Phospho-alpha-D-ribose 1-diphosphate + H2O (R01072, EC 2.4.2.14). Catalysed by amidophosphoribosyltransferase: BW723_06865.
- L-Leucine <=> 4-Methyl-2-oxopentanoate. L-Leucine + 2-Oxoglutarate <=> 4-Methyl-2-oxopentanoate + L-Glutamate (R01090, EC 2.6.1.42). Catalysed by branched-chain amino acid aminotransferase: BW723_02215, BW723_16470.
- Butanoyl-CoA <=> Crotonoyl-CoA. Butanoyl-CoA + NAD+ <=> Crotonoyl-CoA + NADH + H+ (R01171, EC 1.3.1.44). Catalysed by enoyl-[acyl-carrier protein] reductase / trans-2-enoyl-CoA reductase (NAD+): BW723_16970.
- alpha-D-Glucose <=> beta-D-Glucose (R01602, EC 5.1.3.3). Catalysed by aldose 1-epimerase: BW723_04010, BW723_06395, BW723_08875.
- beta-D-Glucose <=> beta-D-Glucose 6-phosphate. Polyphosphate + beta-D-Glucose <=> Polyphosphate + beta-D-Glucose 6-phosphate (R02187, EC 2.7.1.63). Catalysed by polyphosphate glucokinase: BW723_13040.
- alpha-D-Glucose <=> alpha-D-Glucose 6-phosphate. Polyphosphate + alpha-D-Glucose <=> Polyphosphate + alpha-D-Glucose 6-phosphate (R02189, EC 2.7.1.63). Catalysed by polyphosphate glucokinase: BW723_13040.
- N-Acetylornithine <=> N-Acetyl-L-glutamate 5-semialdehyde. N-Acetylornithine + 2-Oxoglutarate <=> N-Acetyl-L-glutamate 5-semialdehyde + L-Glutamate (R02283, EC 2.6.1.11). Catalysed by acetylornithine/N-succinyldiaminopimelate aminotransferase: BW723_12620, BW723_13005.
- Prunasin <=> Mandelonitrile. Prunasin + H2O <=> Mandelonitrile + D-Glucose (R02558, EC 3.2.1.21). Catalysed by beta-glucosidase: BW723_00400, BW723_00415, BW723_00450, BW723_00465, BW723_03965, BW723_04085, BW723_04135, BW723_10320.
- Prunasin <=> Amygdalin. Prunasin + D-Glucose <=> Amygdalin + H2O (R02985, EC 3.2.1.21). Catalysed by beta-glucosidase: BW723_00400, BW723_00415, BW723_00450, BW723_00465, BW723_03965, BW723_04085, BW723_04135, BW723_10320.
- (S)-3-Hydroxybutanoyl-CoA <=> Crotonoyl-CoA. (S)-3-Hydroxybutanoyl-CoA <=> Crotonoyl-CoA + H2O (R03026, EC 4.2.1.150). Catalysed by short-chain-enoyl-CoA hydratase: BW723_06535.
- 5-Phosphoribosylamine <=> 5'-Phosphoribosylglycinamide. ATP + 5-Phosphoribosylamine + Glycine <=> ADP + Orthophosphate + 5'-Phosphoribosylglycinamide (R04144, EC 6.3.4.13). Catalysed by phosphoribosylamine---glycine ligase: BW723_02965.
- 5'-Phosphoribosylglycinamide <=> 5'-Phosphoribosyl-N-formylglycinamide. 10-Formyltetrahydrofolate + 5'-Phosphoribosylglycinamide <=> Tetrahydrofolate + 5'-Phosphoribosyl-N-formylglycinamide (R04325, EC 2.1.2.2). Catalysed by phosphoribosylglycinamide formyltransferase 1: BW723_05680.
- 5'-Phosphoribosyl-N-formylglycinamide <=> 2-(Formamido)-N1-(5'-phosphoribosyl)acetamidine. ATP + 5'-Phosphoribosyl-N-formylglycinamide + L-Glutamine + H2O <=> ADP + Orthophosphate + 2-(Formamido)-N1-(5'-phosphoribosyl)acetamidine + L-Glutamate (R04463, EC 6.3.5.3). Catalysed by phosphoribosylformylglycinamidine synthase: BW723_16200.
- 2-(Formamido)-N1-(5'-phosphoribosyl)acetamidine <=> Aminoimidazole ribotide. ATP + 2-(Formamido)-N1-(5'-phosphoribosyl)acetamidine <=> ADP + Orthophosphate + Aminoimidazole ribotide (R04208, EC 6.3.3.1). Catalysed by phosphoribosylformylglycinamidine cyclo-ligase: BW723_08230.
- Aminoimidazole ribotide <=> 5-Carboxyamino-1-(5-phospho-D-ribosyl)imidazole. ATP + Aminoimidazole ribotide + HCO3- <=> ADP + Orthophosphate + 5-Carboxyamino-1-(5-phospho-D-ribosyl)imidazole (R07404, EC 6.3.4.18). Catalysed by 5-(carboxyamino)imidazole ribonucleotide synthase: BW723_07495.
- 5-Carboxyamino-1-(5-phospho-D-ribosyl)imidazole <=> 1-(5-Phospho-D-ribosyl)-5-amino-4-imidazolecarboxylate (R07405, EC 5.4.99.18). Catalysed by 5-(carboxyamino)imidazole ribonucleotide mutase: BW723_07490.
- 1-(5-Phospho-D-ribosyl)-5-amino-4-imidazolecarboxylate <=> 1-(5'-Phosphoribosyl)-5-amino-4-(N-succinocarboxamide)-imidazole. ATP + 1-(5-Phospho-D-ribosyl)-5-amino-4-imidazolecarboxylate + L-Aspartate <=> ADP + Orthophosphate + 1-(5'-Phosphoribosyl)-5-amino-4-(N-succinocarboxamide)-imidazole (R04591, EC 6.3.2.6). Catalysed by phosphoribosylaminoimidazole-succinocarboxamide synthase: BW723_16975.
- 1-(5'-Phosphoribosyl)-5-amino-4-(N-succinocarboxamide)-imidazole <=> 1-(5'-Phosphoribosyl)-5-amino-4-imidazolecarboxamide. 1-(5'-Phosphoribosyl)-5-amino-4-(N-succinocarboxamide)-imidazole <=> Fumarate + 1-(5'-Phosphoribosyl)-5-amino-4-imidazolecarboxamide (R04559, EC 4.3.2.2). Catalysed by adenylosuccinate lyase: BW723_11960.
- 1-(5'-Phosphoribosyl)-5-amino-4-imidazolecarboxamide <=> 1-(5'-Phosphoribosyl)-5-formamido-4-imidazolecarboxamide. 10-Formyltetrahydrofolate + 1-(5'-Phosphoribosyl)-5-amino-4-imidazolecarboxamide <=> Tetrahydrofolate + 1-(5'-Phosphoribosyl)-5-formamido-4-imidazolecarboxamide (R04560, EC 2.1.2.3). Catalysed by phosphoribosylaminoimidazolecarboxamide formyltransferase / IMP cyclohydrolase: BW723_02390.
- 2-Octaprenyl-6-methoxy-1,4-benzoquinone <=> 2-Octaprenyl-3-methyl-6-methoxy-1,4-benzoquinone. 2-Octaprenyl-6-methoxy-1,4-benzoquinone + S-Adenosyl-L-methionine <=> 2-Octaprenyl-3-methyl-6-methoxy-1,4-benzoquinone + S-Adenosyl-L-homocysteine (R04990). Catalysed by demethylmenaquinone methyltransferase / 2-methoxy-6-polyprenyl-1,4-benzoquinol methylase: BW723_02450.
- D-Fructose <=> D-Fructose 6-phosphate. ATP + D-Fructose <=> ADP + D-Fructose 6-phosphate (R00760, EC 2.7.1.4). Catalysed by fructokinase: BW723_08525, BW723_08535, BW723_14665.
- Sucrose 6'-phosphate <=> Sucrose. Sucrose 6'-phosphate + H2O <=> Sucrose + Orthophosphate (R00805, EC 3.1.3.24). Catalysed by sucrose-6-phosphatase: BW723_17540.
- Sucrose <=> D-Fructose. Sucrose + H2O <=> D-Fructose + D-Glucose (R00801, EC 3.2.1.20). Catalysed by alpha-glucosidase: BW723_07050, BW723_09460.
- (S)-3-Methyl-2-oxopentanoic acid + Enzyme N6-(lipoyl)lysine <=> [Dihydrolipoyllysine-residue (2-methylpropanoyl)transferase] S-(2-methylbutanoyl)dihydrolipoyllysine + CO2 (R04225, EC 1.2.4.4). Catalysed by 2-oxoisovalerate dehydrogenase E1 component: BW723_13870.
- Prephytoene diphosphate <=> all-trans-Phytoene + Diphosphate (R07270, EC 2.5.1.32). Catalysed by 15-cis-phytoene synthase: BW723_12535.
- Enzyme N6-(dihydrolipoyl)lysine + NAD+ <=> Enzyme N6-(lipoyl)lysine + NADH + H+ (R07618, EC 1.8.1.4). Catalysed by dihydrolipoyl dehydrogenase: BW723_07465, BW723_11165.

This pathway is Biosynthesis of secondary metabolites - Polaribacter reichenbachii.
KEGG pathway prn01110

## Modules complete in this genome
- Lysine biosynthesis, DAP aminotransferase pathway, aspartate => lysine (M00527)
- Valine/isoleucine biosynthesis, pyruvate => valine / 2-oxobutanoate => isoleucine (M00019)
- Tryptophan biosynthesis, chorismate => tryptophan (M00023)
- C10-C20 isoprenoid biosynthesis, bacteria (M00364)
- Histidine biosynthesis, PRPP => histidine (M00026)
- Threonine biosynthesis, aspartate => homoserine => threonine (M00018)
- Heme biosynthesis, plants and bacteria, glutamate => heme (M00121)
- Lycopene biosynthesis, geranylgeranyl-PP => lycopene (M00097)
- Leucine biosynthesis, 2-oxoisovalerate => 2-oxoisocaproate (M00432)
- dTDP-L-Rha biosynthesis, Glc-1P => dTDP-L-Rha (M00793)
